AGORA2 Escherichia coli KTE218: Tetrahydrobiopterin metabolism
Organism: Escherichia coli KTE218
3 reactions and 2 genes.

- 6,7-dihydrobiopterin + proton + Nicotinamide adenine dinucleotide - reduced -> Nicotinamide adenine dinucleotide + 5,6,7,8-tetrahydrobiopterin in the cytosol. 6, 7-Dihydropteridine Reductase (EC 1.5.1.34), encoded by A17A_RS16295.
- GTP + Water -> 7,8-dihydroneopterin 3-triphosphate(4-) + Formate + proton in the cytosol. GTP Cyclohydrolase I (EC 3.5.4.16), encoded by 1181764.3.3101_1.peg.
- 6,7-dihydrobiopterin + proton + Nicotinamide adenine dinucleotide phosphate - reduced -> Nicotinamide adenine dinucleotide phosphate + 5,6,7,8-tetrahydrobiopterin in the cytosol. NADPH:6, 7-Dihydropteridine Oxidoreductase Ec:1.5.1.34, encoded by A17A_RS16295.

Genes: A17A_RS16295, 1181764.3.3101_1.peg